Drug metabolism - other enzymes in Chlamydomonas reinhardtii
Subsystem of Chlamydomonas_reinhardtii_CC4414_GSMM (pramotec/GSMN_chlamy), a genome-scale metabolic model of Chlamydomonas reinhardtii. It holds 10 reactions and 16 genes.

- 6-Mercaptopurine + 5-Phospho-alpha-D-ribose 1-diphosphate -> 6-Thioinosine-5'-monophosphate + Diphosphate in the cytosol. 6-mercaptopurine phosphoribosyltransferase (EC 2.4.2.8), encoded by g3389.t1 or g11856.t1. Included by getModelFromHomology
- 6-Thioinosine-5'-monophosphate + H2O + Nicotinamide adenine dinucleotide -> 6-Thioxanthine 5'-monophosphate + H+ + Nicotinamide adenine dinucleotide - reduced in the cytosol. 6-thioinosine 5'-monophosphate:NAD oxidoreductase (EC 1.1.1.205), encoded by g8910.t1. Included by getModelFromHomology
- 6-Thioxanthine 5'-monophosphate + ATP + L-Glutamine + H2O -> 6-Thioguanosine monophosphate + AMP + L-Glutamate + 2 H+ + Diphosphate in the cytosol. 6-thioxanthine 5'-monophosphate:L-glutamine amido-ligase (EC 6.3.5.2), encoded by g8345.t1. Included by getModelFromHomology
- 5-Phospho-alpha-D-ribose 1-diphosphate + Thioguanine -> 6-Thioguanosine monophosphate + Diphosphate in the cytosol. thioguanine phosphoribosyltransferase (EC 2.4.2.8), encoded by g3389.t1 or g11856.t1. Included by getModelFromHomology
- 5,6-Dihydro-5-fluorouracil + H2O + H+ -> alpha-Fluoro-beta-ureidopropionic acid in the cytosol. 5,6-dihydro-5-fluorouracil amidohydrolase (EC 3.5.2.2), encoded by g13841.t1. Included by getModelFromHomology
- alpha-Fluoro-beta-ureidopropionic acid + H2O + H+ -> alpha-Fluoro-beta-alanine + CO2 + Ammonium in the cytosol. alpha-fluoro-beta-ureidopropionic acid amidohydrolase (EC 3.5.1.6), encoded by g3631.t1. Included by getModelFromHomology
- 5-Fluorouracil + Nicotinamide adenine dinucleotide phosphate - reduced -> 5,6-Dihydro-5-fluorouracil + Nicotinamide adenine dinucleotide phosphate in the cytosol. 5-fluorouracil:NADP oxidoreductase (EC 1.3.1.2), encoded by g12557.t1 or g9810.t1. Included by getModelFromHomology
- 5-Fluorouracil + 5-Phospho-alpha-D-ribose 1-diphosphate -> 5-Fluorouridine monophosphate + H+ + Diphosphate in the cytosol. 5-fluorouracil phosphoribosyltransferase (EC 2.4.2.10), encoded by g1352.t1. Included by getModelFromHomology
- Oxidized flavoprotein (cytochrome P-450) + H+ + Nicotinamide adenine dinucleotide phosphate - reduced <-> Reduced flavoprotein (cytochrome P-450) + Nicotinamide adenine dinucleotide phosphate in the cytosol. cytochrome P-450 reductase, cytosol (EC 1.6.2.4), encoded by g3856.t1. Included by getModelFromHomology
- Reduced flavoprotein (cytochrome P-450) + H+ + O2 + Tegafur -> 5-Fluorouracil + Oxidized flavoprotein (cytochrome P-450) + H2O + Succinic aldehyde in the cytosol. tegafur monooxygenase, encoded by g10487.t1 or g14727.t1 or g16128.t1 or g7193.t1 or g8206.t1 or g17194.t1. Included by getModelFromHomology

Genes: g13841.t1, g12557.t1, g9810.t1, g1352.t1, g3389.t1, g11856.t1, g8910.t1, g8345.t1, g3631.t1, g3856.t1, g10487.t1, g14727.t1, g16128.t1, g7193.t1, g8206.t1, g17194.t1